Path2Models BMID000000140921: Glycerophospholipid metabolism
Organism: Pediococcus claussenii (strain ATCC BAA-344 / DSM 14800 / JCM 18046 / KCTC 3811 / P06)
13 reactions and 11 genes.
The model assigns no subsystems; reactions are grouped by the KEGG pathway of their KEGG reaction, so a group may be only a fragment of its pathway. Arrows are two-way because the pipeline did not curate directions.

- H2O + sn-glycero-3-phosphoethanolamine zwitterion <=> H(+) + ethanolamine + sn-glycerol 3-phosphate(2-) in the intracellular. sn-Glycero-3-phosphoethanolamine glycerophosphohydrolase (EC 3.1.4.2, 3.1.4.46), encoded by PECL_1097 or PECL_1845.
- CoA + 1-acyl-sn-glycerol 3-phosphate <=> acyl-CoA + sn-glycerol 3-phosphate(2-) in the intracellular. acyl-CoA:sn-glycerol-3-phosphate 1-O-acyltransferase (EC 2.3.1.15), encoded by PECL_1040 or PECL_930.
- a 1,2-diacylglycerol-3-phosphate + CoA <=> 1-acyl-sn-glycerol 3-phosphate + acyl-CoA in the intracellular. acyl-CoA:1-acyl-sn-glycerol-3-phosphate 2-O-acyltransferase (EC 2.3.1.51), encoded by PECL_997.
- H(+) + NADH(2-) + glycerone phosphate <=> sn-glycerol 3-phosphate(2-) + NAD(+) in the intracellular. sn-Glycerol-3-phosphate:NAD+ 2-oxidoreductase (EC 1.1.1.261, 1.1.1.8, 1.1.1.94), encoded by PECL_534.
- H(+) + NADPH + glycerone phosphate <=> NADP(+) + sn-glycerol 3-phosphate(2-) in the intracellular. sn-Glycerol-3-phosphate:NADP+ 2-oxidoreductase (EC 1.1.1.261, 1.1.1.94), encoded by PECL_534.
- H2O + L-alpha-glycerophosphocholine <=> H(+) + sn-glycerol 3-phosphate(2-) + choline in the intracellular. sn-Glycero-3-phosphocholine glycerophosphohydrolase (EC 3.1.4.2, 3.1.4.46), encoded by PECL_1097 or PECL_1845.
- H(+) + CMP + 3-(3-sn-phosphatidyl)-sn-glycerol 1-phosphate <=> a CDP-diacylglycerol + sn-glycerol 3-phosphate(2-) in the intracellular. CDP-diacylglycerol:sn-glycerol-3-phosphate 3-phosphatidyltransferase (EC 2.7.8.5), encoded by PECL_708.
- H(+) + diphosphate(3-) + a CDP-diacylglycerol <=> H(+) + a 1,2-diacylglycerol-3-phosphate + CTP(3-) in the intracellular. CTP:phosphatidate cytidyltransferase (EC 2.7.7.41), encoded by PECL_988.
- H(+) + a 1,2-diacylglycerol-3-phosphate + ADP <=> ATP + 1,2-diacyl-sn-glycerol in the intracellular. ATP:1,2-diacylglycerol 3-phosphotransferase (EC 2.7.1.107), encoded by PECL_950.
- 1,2-diacyl-sn-glycerol + phosphate <=> a 1,2-diacylglycerol-3-phosphate + H2O in the intracellular. 1,2-diacyl-sn-glycerol 3-phosphate phosphohydrolase (EC 3.1.3.4, 3.1.3.81), encoded by PECL_950.
- H(+) + a 1,2-diacylglycerol-3-phosphate + CDP <=> 1,2-diacyl-sn-glycerol + CTP(3-) in the intracellular. CTP:1,2-diacyl-sn-glycerol 3-phosphotransferase (EC 2.7.1.174), encoded by PECL_950.
- H(+) + CMP + a cardiolipin <=> a CDP-diacylglycerol + sn-glycerol 3-phosphate(2-) in the intracellular. CDP-diacylglycerol:phosphatidylglycerol 3-phosphatidyltransferase (EC 2.7.8.-, 2.7.8.5), encoded by PECL_1856 or PECL_702.
- alditol + a cardiolipin <=> 2 sn-glycerol 3-phosphate(2-) in the intracellular. R07390 (EC 2.7.8.-), encoded by PECL_1856 or PECL_702.